MGYG000313261.gff (ParkinsonLab/ChickenGIT_modeling): L-valine degradation I
Organism: an organism or community that the file does not name
3 reactions and 1 gene.

1. 2-Methyl-3-oxopropanoate:NAD+ oxidoreductase (CoA-propanoylating) (rxn00671_c0), EC 1.2.1.27
   NAD + CoA + 3-Oxo-2-methylpropanoate -> NADH + CO2 + Propionyl-CoA  (cytosol)
   Genes: MGYG000313261_28_11378_9951

2. 3-Oxopropanoate:NAD+ oxidoreductase (decarboxylating, CoA-acetylating) (rxn02424_c0), EC 1.2.1.27
   H2O + NAD + CoA + 3-Oxo-2-methylpropanoate -> H+ + NADH + Propionyl-CoA + H2CO3  (cytosol)
   Genes: MGYG000313261_28_11378_9951

3. (S)-Methylmalonate semialdehyde:NAD+ oxidoreductase (CoA-propanoylating) (rxn15094_c0), EC 1.2.1.27
   NAD + CoA + (2S)-2-methyl-3-oxopropanoate -> NADH + CO2 + Propionyl-CoA  (cytosol)
   Genes: MGYG000313261_28_11378_9951